Phenylobacterium-zucineum (paromita98/RECONSTRUCTION-OF-GENOME-SCALE-METABOLIC-MODEL): ethylene biosynthesis II (microbes)
Organism: Phenylobacterium zucineum
7 reactions and 3 genes.

1. L-Glutamate 5-semialdehyde:NAD+ oxidoreductase (rxn00183_c0), EC 1.2.1.88, 1.5.1.12
   H2O + NAD + L-Glutamate5-semialdehyde => 2 H+ + NADH + L-Glutamate  (cytosol)
   Genes: NC_011144_1_2827563_2826121 or NC_011144_1_3263137_3261725 or NC_011144_1_338155_341175
   KEGG R00245; MetaNetX MNXR103352

2. L-glutamate 5-semialdehyde dehydratase (spontaneous) (rxn02374_c0)
   L-Glutamate5-semialdehyde => H+ + H2O + 1-Pyrroline-5-carboxylate  (cytosol)
   KEGG R03314; MetaNetX MNXR99897

3. (S)-1-pyrroline-5-carboxylate:NAD+ oxidoreductase (rxn00503_c0), EC 1.2.1.88, 1.5.1.12
   2 H2O + NAD + 1-Pyrroline-5-carboxylate => H+ + NADH + L-Glutamate  (cytosol)
   Genes: NC_011144_1_2827563_2826121 or NC_011144_1_3263137_3261725 or NC_011144_1_338155_341175
   KEGG R00707; MetaNetX MNXR102301

4. (S)-1-pyrroline-5-carboxylate:NADP+ oxidoreductase (rxn00504_c0), EC 1.2.1.88, 1.5.1.12
   2 H2O + NADP + 1-Pyrroline-5-carboxylate => H+ + L-Glutamate + NADPH  (cytosol)
   Genes: NC_011144_1_2827563_2826121 or NC_011144_1_3263137_3261725 or NC_011144_1_338155_341175
   KEGG R00708; MetaNetX MNXR106651

5. L-1-Pyrroline-3-hydroxy-5-carboxylate:NAD+ oxidoreductase (rxn03071_c0), EC 1.2.1.88, 1.5.1.12
   2 H2O + NAD + 3-Hydroxy-L-1-pyrroline-5-carboxylate <=> H+ + NADH + 4-Hydroxy-L-glutamate  (cytosol)
   Genes: NC_011144_1_2827563_2826121 or NC_011144_1_3263137_3261725 or NC_011144_1_338155_341175

6. L-1-Pyrroline-3-hydroxy-5-carboxylate:NADP+ oxidoreductase (rxn03072_c0), EC 1.2.1.88, 1.5.1.12
   2 H2O + NADP + 3-Hydroxy-L-1-pyrroline-5-carboxylate <=> H+ + NADPH + 4-Hydroxy-L-glutamate  (cytosol)
   Genes: NC_011144_1_2827563_2826121 or NC_011144_1_3263137_3261725 or NC_011144_1_338155_341175

7. L-erythro-4-Hydroxyglutamate:NAD+ oxidoreductase (rxn03424_c0), EC 1.5.5.2
   2 H+ + NADH + 4-Hydroxy-L-glutamate <=> H2O + NAD + L-4-Hydroxyglutamatesemialdehyde  (cytosol)
   Genes: NC_011144_1_2827563_2826121 or NC_011144_1_3263137_3261725 or NC_011144_1_338155_341175

Genes: NC_011144_1_2827563_2826121, NC_011144_1_3263137_3261725, NC_011144_1_338155_341175